# phospholipid biosynthesis CDP-DG(10:0/19:1(9Z)) V (PW001832)

Organism: Escherichia coli K-12 MG1655
Source: ECMDB

## Reactions of these enzymes among the pathway's metabolites
1. Dihydroxyacetone phosphate + Hydrogen Ion + NADPH => NADP + Glycerol 3-phosphate; enzyme: Glycerol-3-phosphate dehydrogenase [NAD(P)+] (gpsA)
2. DG(10:0/19:1(9Z)/0:0) + Hydrogen Ion + Cytidine triphosphate => CDP-DG(10:0/19:1(9Z)) + Pyrophosphate; enzyme: Phosphatidate cytidylyltransferase (cdsA)

## Proteins
1-acyl-sn-glycerol-3-phosphate acyltransferase (plsC, b3018, P26647); Acyl carrier protein (acpP, b1094, P0A6A8); CDP-diacylglycerol--serine O-phosphatidyltransferase (pssA, b2585, P23830); Glycerol-3-phosphate acyltransferase (plsB, b4041, P0A7A7); Glycerol-3-phosphate dehydrogenase [NAD(P)+] (gpsA, b3608, P0A6S7); Phosphatidate cytidylyltransferase (cdsA, b0175, P0ABG1); Phosphatidylserine decarboxylase proenzyme (psd, b4160, P0A8K1)

## Metabolites
CDP-DG(10:0/19:1(9Z)); Carbon dioxide; Coenzyme A; Cytidine monophosphate; Cytidine triphosphate; DG(10:0/19:1(9Z)/0:0); DG(19:1(9Z)/18:1(9Z)/0:0); Dihydroxyacetone phosphate; Glycerol 3-phosphate; Hydrogen ion; L-Serine; LPA(18:1(9Z)/0:0); NADP; NADPH; Octadecenoyl-CoA (N-C18:1CoA); PE(10:0(3-OH)/19:iso); PS(10:0(3-OH)/19:iso); Pyrophosphate; Stearoyl-CoA